Peptostreptococcus_stomatis_DSM_17678 (opencobra/cobratoolbox): Exchange/demand reaction
Organism: Peptostreptococcus stomatis DSM 17678
143 reactions and 108 genes.

1. DM atp(c)
   H2O + ATP -> H+ + ADP + phosphate  (cytosol)

2. DNA replication
   -> DNA replication  (cytosol)
   Genes: unknown genes and g.2602.peg.1380 and unknown gene and g.2602.peg.1095 and g.2602.peg.1617 and g.2602.peg.302 and g.2602.peg.1110 and g.2602.peg.1818 and g.2602.peg.1591 and g.2602.peg.216 and (g.2602.peg.828 or g.2602.peg.1489) and g.2602.peg.910 and unknown gene and g.2602.peg.854 and g.2602.peg.97 and g.2602.peg.1223 and g.2602.peg.1725 and (g.2602.peg.135 or g.2602.peg.33 or g.2602.peg.1154) and g.2602.peg.254 and (g.2602.peg.276 or g.2602.peg.1346 or g.2602.peg.1521 or g.2602.peg.1795) and g.2602.peg.183 and unknown gene

3. Protein biosynthesis
   -> Protein biosynthesis  (cytosol)
   Genes: g.2602.peg.749 and unknown gene and g.2602.peg.1250 and g.2602.peg.157 and g.2602.peg.250 and g.2602.peg.553 and g.2602.peg.1431 and g.2602.peg.721 and g.2602.peg.1721 and g.2602.peg.889 and unknown gene and g.2602.peg.1311 and g.2602.peg.22 and g.2602.peg.545 and g.2602.peg.1678 and g.2602.peg.547 and g.2602.peg.583 and g.2602.peg.1181 and g.2602.peg.1230 and g.2602.peg.542 and g.2602.peg.316 and g.2602.peg.255 and g.2602.peg.516 and g.2602.peg.1738 and g.2602.peg.445 and g.2602.peg.1207 and g.2602.peg.1746 and g.2602.peg.64 and g.2602.peg.1356 and g.2602.peg.1405 and g.2602.peg.1051 and g.2602.peg.982 and g.2602.peg.1288 and g.2602.peg.339 and g.2602.peg.72 and g.2602.peg.1303 and g.2602.peg.525 and g.2602.peg.506 and g.2602.peg.240 and g.2602.peg.244 and g.2602.peg.1104 and g.2602.peg.615 and g.2602.peg.1532 and g.2602.peg.898 and g.2602.peg.822 and g.2602.peg.372 and g.2602.peg.424 and g.2602.peg.403 and g.2602.peg.444 and unknown gene and g.2602.peg.673 and g.2602.peg.256 and g.2602.peg.1781 and unknown gene and g.2602.peg.955 and g.2602.peg.609 and g.2602.peg.2 and g.2602.peg.825 and g.2602.peg.1066 and g.2602.peg.706 and g.2602.peg.634 and g.2602.peg.1580 and g.2602.peg.679 and g.2602.peg.624 and g.2602.peg.269 and g.2602.peg.1751 and g.2602.peg.407 and g.2602.peg.477 and g.2602.peg.576 and g.2602.peg.1094 and g.2602.peg.1108 and g.2602.peg.177 and g.2602.peg.18 and g.2602.peg.1360 and g.2602.peg.369 and g.2602.peg.818 and g.2602.peg.53

4. RNA transcription
   -> RNA transcription  (cytosol)
   Genes: unknown gene and g.2602.peg.194 and g.2602.peg.1523 and g.2602.peg.35 and g.2602.peg.580 and g.2602.peg.431 and g.2602.peg.99 and g.2602.peg.575 and unknown gene and g.2602.peg.1257 and g.2602.peg.645 and g.2602.peg.520 and g.2602.peg.78

Boundary reactions, cytosol, leaves the system: 5-Methylthio-D-ribose; L-homocysteine; Produced biomass.

Boundary reactions, cytosol, both ways: 4,5-dihydroxy-2,3-pentanedione; Peptidoglycan polymer (n-1 subunits).

Boundary reactions, extracellular space, both ways: 1,2-Diacyl-sn-glycerol (dioctadecanoyl, n-C18:0); meso-2,6-Diaminoheptanedioate; 2-Demethylmenaquinone 8; 2-Oxobutanoate; acetate; N-acetyl-D-glucosamine; Adenine; L-alanine; AMP; L-asparagine; L-aspartate(1-); Biotin; butyrate; calcium(2+); L-cysteinylglycine; Choline; Chloride; Co2+; cytosine; Cu2+; L-cysteine; Cytidine; 2-deoxyadenosine; Deoxycytidine; Deoxyguanosine; Fe2+; Fe3+; Folate; Formate; D-Fructose; D-glucose; L-glutamine; L-glutamate(1-); Glycine; Glycerol; Guanine; proton; Water; L-histidine; Hypoxanthine; L-isoleucine; potassium; L-leucine; L-lysinium(1+); Maltose; L-methionine; magnesium; Mn2+; D-Mannitol; Menaquinone 8; Sodium; Nicotinate; Ornithine; L-phenylalanine; Protoheme; hydrogenphosphate; (R)-Pantothenate; L-proline; Putrescine; Pyridoxamine; Pyridoxal; Pyridoxine; Ubiquinone-8; Riboflavin; L-serine; Siroheme; sulfate; Spermidine; Sucrose; Thiamin; L-threonine; Thymidine; L-tryptophan; L-tyrosine; uracil; L-valine; Zinc.

Boundary reactions, extracellular space, leaves the system: L-cysteate(1-); acetaldehyde; L-alanyl-L-aspartate; L-alanyl-L-glutamine; L-alanyl-L-glutamate; L-alanylglycine; L-alanyl-L-histidine; L-alanyl-L-leucine; L-alanyl-L-threonine; L-arabinose; Arbutin; butanesulfonate; Cadmium; Choline sulfate; carbon dioxide; L-Carnitine; ethanesulfonate; galactitol; D-Glucosamine; glycolaldehyde; Glycyl-L-asparagine; Glycyl-L-aspartate; glycine betaine; Gly-Cys; Glycyl-L-glutamine; Glycyl-L-glutamate; Glycylleucine; Glycyl-L-methionine; Glycylphenylalanine; Glycylproline; Glycyl-L-tyrosine; hexanesulfonate; Hg2+; Isethionic acid; Isobutyrate, 2-Methylpropanoate; Isocaproate; Isovalerate, 3-Methylbutanoate; (R)-lactate; D-Mannose; D-Methionine; L-methionyl-L-alanine; L-methionine-R-sulfoxide; L-Methionine Sulfoxide; 3-(n-Morpholino)Propanesulfonic Acid; methanesulfonate; Ammonium; Nitrate; O2; Lead; propionate; Salicin; D-glucitol; Succinate; sulfoacetate; Taurine; Trehalose; Uridine.

Genes: g.2602.peg.1380, g.2602.peg.1095, g.2602.peg.1617, g.2602.peg.302, g.2602.peg.1110, g.2602.peg.1818, g.2602.peg.1591, g.2602.peg.216, g.2602.peg.828, g.2602.peg.1489, g.2602.peg.910, g.2602.peg.854, g.2602.peg.97, g.2602.peg.1223, g.2602.peg.1725, g.2602.peg.135, g.2602.peg.33, g.2602.peg.1154, g.2602.peg.254, g.2602.peg.276, g.2602.peg.1346, g.2602.peg.1521, g.2602.peg.1795, g.2602.peg.183, g.2602.peg.749, g.2602.peg.1250, g.2602.peg.157, g.2602.peg.250, g.2602.peg.553, g.2602.peg.1431, g.2602.peg.721, g.2602.peg.1721, g.2602.peg.889, g.2602.peg.1311, g.2602.peg.22, g.2602.peg.545, g.2602.peg.1678, g.2602.peg.547, g.2602.peg.583, g.2602.peg.1181, g.2602.peg.1230, g.2602.peg.542, g.2602.peg.316, g.2602.peg.255, g.2602.peg.516, g.2602.peg.1738, g.2602.peg.445, g.2602.peg.1207, g.2602.peg.1746, g.2602.peg.64, g.2602.peg.1356, g.2602.peg.1405, g.2602.peg.1051, g.2602.peg.982, g.2602.peg.1288, g.2602.peg.339, g.2602.peg.72, g.2602.peg.1303, g.2602.peg.525, g.2602.peg.506, g.2602.peg.240, g.2602.peg.244, g.2602.peg.1104, g.2602.peg.615, g.2602.peg.1532, g.2602.peg.898, g.2602.peg.822, g.2602.peg.372, g.2602.peg.424, g.2602.peg.403, g.2602.peg.444, g.2602.peg.673, g.2602.peg.256, g.2602.peg.1781, g.2602.peg.955, g.2602.peg.609, g.2602.peg.2, g.2602.peg.825, g.2602.peg.1066, g.2602.peg.706, g.2602.peg.634, g.2602.peg.1580, g.2602.peg.679, g.2602.peg.624, g.2602.peg.269, g.2602.peg.1751, g.2602.peg.407, g.2602.peg.477, g.2602.peg.576, g.2602.peg.1094, g.2602.peg.1108, g.2602.peg.177, g.2602.peg.18, g.2602.peg.1360, g.2602.peg.369, g.2602.peg.818, g.2602.peg.53, g.2602.peg.194, g.2602.peg.1523, g.2602.peg.35, g.2602.peg.580, g.2602.peg.431, g.2602.peg.99, g.2602.peg.575, g.2602.peg.1257, g.2602.peg.645, g.2602.peg.520, g.2602.peg.78